Reactions with no subsystem in Gardnerella sp. 30-4
Subsystem of 1840518.6 (emmamglass/bacterialvaginosis_interactions), a genome-scale metabolic model of Gardnerella sp. 30-4. It holds 88 reactions and 39 genes.
Identifiers like gva:HMPREF0424_1199 are KEGG genes, often of other species, which seem to stand in for this genome's matching genes.

1. biotin carboxylase, EC 6.3.4.14
   H2CO3 + Holo-[carboxylase] + ATP ⇌ Carboxybiotin-carboxyl-carrier protein + ADP + Phosphate + H+  (cytosol)
   Genes: gva:HMPREF0424_1199

2. Os03g0599800 protein, EC 5.4.99.30
   UDP-L-arabinofuranose ⇌ UDP-L-arabinose  (cytosol)
   Genes: lacy:A4V08_23345 or gva:HMPREF0424_1179

3. Fructokinase, EC 2.7.1.1, 2.7.1.4
   ATP + D-Fructose ⇌ ADP + H+ + D-fructose-6-phosphate  (cytosol)
   Genes: gva:HMPREF0424_0462

4. Pled, EC 2.7.7.65
   2 GTP ⇌ cdiGMP + 2 PPi + 2 H+  (cytosol)
   Genes: mbu:Mbur_1899 or pcay:FRD00_28285 or bmx:BMS_2753 or cpaf:C6V80_04745 or gba:J421_2715

5. CTP:tRNA cytidylyltransferase, EC 2.7.7.72
   tRNA with a 3' cytidine + CTP ⇌ tRNA with a 3' CC + PPi + H+  (cytosol)
   Genes: chu:CHU_2535

6. ATP:tRNA adenylyltransferase, EC 2.7.7.72
   tRNA with a 3' CC + ATP ⇌ tRNA with a 3' CCA end + PPi + H+  (cytosol)
   Genes: chu:CHU_2535

7. Cyanoglycoside glucohydrolase, EC 3.2.1.21
   Cyanoglycoside + H2O ⇌ Cyanohydrin + D-Glucose  (cytosol)
   Genes: now:GBF35_11770 or noa:BKM31_32915

8. O3-Acetyl-L-serine acetate-lyase (adding hydrogen sulfide), EC 2.5.1.47, 2.5.1.49
   H2S2O3 + O-Acetyl-L-serine + trdrd ⇌ Acetate + H+ + Sulfite + L-Cysteine + trdox  (cytosol)
   Genes: pfla:Pflav_073950 or gvg:HMPREF0421_21031 or gva:HMPREF0424_0640

9. Hydrogen Sulfide Nadp Oxidoreductase
   3 H2O + NADP + H2S ⇌ NADPH + 5 H+ + Sulfite  (cytosol)

10. Protein biosynthesis
   0.05 L-Histidine + 0.5 L-Alanine + 0.25 L-Arginine + 0.5 L-Asparagine + 0.5 L-Aspartate + 0.05 L-Cysteine + 0.25 L-Glutamine + 0.5 L-Glutamate + 0.5 Glycine + 0.5 L-Isoleucine + 0.5 L-Leucine + 0.5 L-Lysine + 0.25 L-Methionine + 0.5 L-Phenylalanine + 0.25 L-Proline + 0.5 L-Serine + 0.5 L-Threonine + 0.05 L-Tryptophan + 0.25 L-Tyrosine + 0.5 L-Valine + H2O + 20 ATP → Protein biosynthesis + 20 ADP + 20 Phosphate  (cytosol)

11. Biomass Reaction
   0.4 Protein biosynthesis + 0.15 RNA transcription + 0.05 DNA replication + 0.05 Lipid + 0.2 Cell Wall polymer + 0.2 Cofactor Pool + 20 H2O + 20 ATP → Biomass + 20 ADP + 20 Phosphate  (cytosol)

12. R05617_c
   14 Farnesylfarnesylgeraniol + 37 1-4-Dihydroxy-2-naphthoate ⇌ 47 2dmmq7 + 27 CO2 + 14 PPi + 135 H+  (cytosol)
   Genes: gva:HMPREF0424_0615

13. Atp:L-Selenomethione S-Adenosyltransferase, EC 2.5.1.6
   H2O + ATP + Selenomethionine ⇌ Se-Adenosylselenomethionine + Phosphate + PPi + H+  (cytosol)
   Genes: geq:CG018_04705 or gva:HMPREF0424_0913

14. ATP:adenylylsulfate 3'-phosphotransferase, EC 2.7.1.25
   Adenylylselenate + ATP ⇌ 3'-Phosphoadenylylselenate + ADP + H+  (cytosol)
   Genes: rpe:RPE_1761 or pmob:HG718_01310 or azt:TSH58p_03810 or abq:ABAZ39_06030 or gak:X907_0578 or bsym:CIT39_26695

15. N-Acetylmuramoyl-Ala amidohydrolase, EC 3.5.1.28
   N-Acetylmuramoyl-Ala + H2O ⇌ N-Acetyl-D-muramoate + L-Alanine  (cytosol)
   Genes: cth:Cthe_0605 or aur:HMPREF9243_1865 or lagl:BEN83_03485 or btm:MC28_3152

16. aminopeptidase (ala-leu)
   L-ala-L-leu + H2O ⇌ L-Alanine + L-Leucine  (cytosol)

17. aminopeptidase (ala-gln)
   L-ala-L-gln + H2O ⇌ L-Alanine + L-Glutamine  (cytosol)

18. aminopeptidase (ala-his)
   L-ala-L-his + H2O ⇌ L-Alanine + L-Histidine  (cytosol)

19. aminopeptidase (met-ala)
   L-met-L-ala + H2O ⇌ L-Alanine + L-Methionine  (cytosol)

20. para-aminobenzoate synthetase component II
   L-Glutamine + Chorismate → Pyruvate + L-Glutamate + H+ + ABEE  (cytosol)

21. (S)-2-Acetolactate pyruvate-lyase (carboxylating), EC 2.2.1.6
   2-Hydroxyethyl-ThPP + Pyruvate ⇌ (2S)-2-hydroxy-2-methyl-3-oxobutanoate + TPP  (cytosol)
   Genes: gva:HMPREF0424_1043

22. (S)-2-Aceto-2-hydroxybutanoate pyruvate-lyase (carboxylating), EC 2.2.1.6
   2-Oxobutyrate + 2-Hydroxyethyl-ThPP ⇌ 2-Aceto-2-hydroxybutanoate + TPP  (cytosol)
   Genes: gva:HMPREF0424_1043

23. 2-Acetolactate pyruvate-lyase (carboxylating), EC 2.2.1.6
   Pyruvate + 2-Hydroxyethyl-ThPP ⇌ TPP + ALCTT  (cytosol)
   Genes: gva:HMPREF0424_1043

24. Pyruvate Oxidase (2)
   H2O + 1.5 O2 + Phosphate + Pyruvate + H+ ⇌ CO2 + 2 H2O2 + Acetylphosphate  (cytosol)

25. Cofactor Pool
   0.005 Fe2+ + 0.005 BIOT + 0.005 PAN + 0.005 Pyridoxol + 0.005 Folate + 0.005 Nicotinamide + 0.005 ABEE + 0.005 Riboflavin + 0.005 Thiamin + 0.005 Co2+ + 0.005 Mn2+ + 0.005 Mg + 0.005 Na+ + 0.005 Ca2+ + 0.005 K+ + 0.005 Cl- + 0.005 Acetyl-CoA + 0.0005 CoA + 0.0005 FAD + 0.005 NAD + 0.005 NADH + 0.005 NADP + 0.005 NADPH + 0.005 ATP + 0.005 ADP + 0.5 Phosphate + 0.005 PPi + 0.005 GTP + 0.005 GDP → Cofactor Pool  (cytosol)

26. ATP:N-acetyl-D-glucosamine 1-phosphotransferase, EC 2.7.1.162
   N-Acetyl-beta-D-glucosamine + ATP ⇌ 2-acetamido-2-deoxy-1-O-phosphonato-alpha-D-glucopyranose + ADP + H+  (cytosol)
   Genes: mro:MROS_1678

27. Monocarboxylic acid amide amidohydrolase, EC 3.5.1.4
   Monocarboxylic acid amide + H2O ⇌ Carboxylic acid + NH3  (cytosol)
   Genes: lagg:B0E33_10030

28. Alpha-Amylase, Amy3, Putative / 1,4-Alpha-D-Glucan Glucanohydrolase, Putative, EC 3.2.1.1
   Starch ⇌ Dextrin  (cytosol)
   Genes: gva:HMPREF0424_0609 or gva:HMPREF0424_1294

29. dTDPglucose 4-epimerase, EC 5.1.3.2
   dTDPglucose ⇌ dTDP-galactose  (cytosol)
   Genes: gva:HMPREF0424_1119

30. tRNA-guanine:queuine tRNA-ribosyltransferase, EC 2.4.2.29
   Base Q + tRNA guanine ⇌ tRNA queuine + Guanine  (cytosol)
   Genes: gva:HMPREF0424_1343

31. Glucose 6-Phosphate Dehydrogenase (G6P-A), EC 1.1.1.49
   NADP + 6-O-phosphonato-alpha-D-glucopyranose ⇌ NADPH + H+ + 6-phospho-D-glucono-1-5-lactone  (cytosol)
   Genes: gva:HMPREF0424_0185

32. fatty-acid--CoA ligase (n-C24:0), peroxisomal
   tetracosanoate + ATP + CoA → Lignoceroyl-CoA + PPi + AMP + H+  (cytosol)

33. fatty acid oxidation (tetradecansoyl-CoA), peroxisomal
   3 H2O + 3 NAD + 3 O2 + 3 CoA + Lignoceroyl-CoA ⇌ 3 NADH + 3 Acetyl-CoA + 3 H2O2 + 3 H+ + strcoa  (cytosol)

34. Fatty acid oxidation (double bond on odd num. carbon), peroxisomal
   6 H2O + 6 NAD + 5 O2 + 6 CoA + Tetradecenoyl-CoA ⇌ 6 NADH + 7 Acetyl-CoA + 5 H2O2 + 7 H+  (cytosol)

35. Threonine dehydrogenase
   Acetyl-CoA + Glycine + H2 → CoA + L-Threonine  (cytosol)

36. stearoyl-1-acylglycerol-3-phosphate O-acyltransferase, EC 2.3.1.51
   H+ + strcoa + 1-octadecanoyl-sn-glycerol 3-phosphate ⇌ 1,2-dioctadecanoyl-sn-glycerol 3-phosphate + CoA  (cytosol)

37. cardiolipin hydrolase (periplasm, n-C18:0)
   cardiolipin tetraoctadecanoyl + H2O ⇌ 1,2-dioctadecanoyl-sn-glycerol 3-phosphate + Phosphatidylglycerol dioctadecanoyl  (cytosol)

38. Lipid composition
   0.005 Phosphatidylglycerophosphate ditetradecanoyl + 0.005 Phosphatidylglycerol dioctadecanoyl + 0.005 Diglucosyl-1,2 dipalmitoylglycerol + 0.005 Diglucosyl-1,2 dimyristoylglycerol + 0.005 Monoglucosyl-1,2 dipalmitoylglycerol + 0.005 Monoglucosyl-1,2 dimyristoylglycerol + 0.005 Phosphatidylglycerophosphate dihexadecanoyl → Lipid  (cytosol)

39. cardiolipin synthase (periplasmic, n-C18:0)
   2 Phosphatidylglycerol dioctadecanoyl ⇌ cardiolipin tetraoctadecanoyl + Glycerol  (cytosol)

40. rxn11511, EC 3.5.-.-
   Fructoselysine 6-phosphate + H2O ⇌ L-Lysine + D-glucose-6-phosphate  (cytosol)

41. UTP:Sedoheptulose 7-phosphate 1-phosphotransferase, EC 2.7.1.11
   UTP + Sedoheptulose7-phosphate ⇌ UDP + H+ + Sedoheptulose 1,7-bisphosphate  (cytosol)

42. diacylglycerol kinase (n-C16:0), EC 2.7.1.107
   1,2-Diacyl-sn-glycerol dihexadecanoyl + ATP ⇌ 1,2-dihexadecanoyl-sn-glycerol 3-phosphate + ADP  (cytosol)

43. palmitoyl-1-acylglycerol-3-phosphate O-acyltransferase, EC 2.3.1.51
   Palmitoyl-CoA + 1-hexadecanoyl-sn-glycerol 3-phosphate ⇌ CoA + 1,2-dihexadecanoyl-sn-glycerol 3-phosphate  (cytosol)

44. CDP-Diacylglycerol pyrophostatase (n-C16:0), EC 3.6.1.26
   CDP-1,2-dihexadecanoylglycerol + H2O ⇌ CMP + H+ + 1,2-dihexadecanoyl-sn-glycerol 3-phosphate  (cytosol)

45. Peptidoglycan synthesis
   Undecaprenyl-diphospho-N-acetylmuramoyl-(N-acetylglucosamine)-L-alanyl-gamma-D-glutamyl-L-lysyl-D-alanyl-D-alanine + Undecaprenyl-diphospho-N-acetylmuramoyl--N-acetylglucosamine-L-ala-D-glu-meso-2-6-diaminopimeloyl-D-ala-D-ala + 4 ATP + H2O → generic peptidoglycan (mass) + Bactoprenyl diphosphate + 0.5 D-Alanine + 4 ADP + 4 Phosphate  (cytosol)

46. UDP-N-acetylmuramoyl-L-alanyl-D-gamma-glutamyl-meso-2,6-diaminopimelate-D-alanine L,D-carboxypeptidase
   UDP-N-acetylmuramoyl-L-alanyl-D-gamma-glutamyl-meso-2,6-diaminopimelate-D-alanine + H2O ⇌ D-Alanine + UDP-N-acetylmuramoyl-L-alanyl-D-gamma-glutamyl-meso-2-6-diaminopimelate  (cytosol)

47. undecaprenyl-diphosphate synthase
   (E,E,E,E,E,E,E,Z,Z) Decaprenyl diphosphate + Isopentenyldiphosphate ⇌ PPi + H+ + Bactoprenyl diphosphate  (cytosol)

48. Gram positive cell wall biosynthesis
   0.05 Teichoic acid + 1.5 generic peptidoglycan (mass) → Cell Wall polymer  (cytosol)

49. QUINOLINATE-SYNTHE-MULTI-RXN
   O2 + L-Aspartate + Glycerone-phosphate → Quinolinate + 2 H2O + Phosphate + H2O2 + H+  (cytosol)

50. Nicotinate Nucleotide Pyrophosphate Phosphoribosyltransferase Carboxylating
   H+ + 5 PRPP + 3 Quinolinate → 6 PPi + 13 CO + 3 Nicotinate ribonucleotide  (cytosol)

51. Myristicoyl-CoA desaturase (n-C14:0CoA -> n-C14:1CoA)
   Myristoyl-CoA + NADPH + O2 + 2 H+ ⇌ Tetradecenoyl-CoA + 2 H2O + NADP  (cytosol)

52. Decaprenyl diphosphate synthase
   7 Isopentenyldiphosphate + Farnesyldiphosphate ⇌ (E,E,E,E,E,E,E,Z,Z) Decaprenyl diphosphate + 7 PPi + 7 H+  (cytosol)

53. Biotin synthase
   Dethiobiotin + H2O + ATP + 2 NAD + H2S → 2 NADH + PPi + AMP + 3 H+ + BIOT  (cytosol)

54. (E)-Octaprenyl-Diphosphate:Isopentenyl-Diphosphate Octaprenyltranstransferase, EC 2.5.1.-, 2.5.1.84, 2.5.1.85
   Isopentenyldiphosphate + Farnesylfarnesylgeraniol → Solanesyl diphosphate + PPi + H+  (cytosol)

55. OPPSYN-RXN, EC 2.5.1.-
   Isopentenyldiphosphate + Solanesyl diphosphate → PPi + H+ + (2E,6E,10E,14E,18E,22E,26E,30E,34E)-3,7,11,15,19,23,27,31,35,39-decamethyltetraconta-2,6,10,14,18,22,26,30,34,38-decaen-1-yl diphosphate  (cytosol)

56. undecaprenyl-diphosphate synthase
   (2E,6E,10E,14E,18E,22E,26E,30E,34E)-3,7,11,15,19,23,27,31,35,39-decamethyltetraconta-2,6,10,14,18,22,26,30,34,38-decaen-1-yl diphosphate + Isopentenyldiphosphate → PPi + H+ + Bactoprenyl diphosphate  (cytosol)

57. 5',5'''-P-1,P-4-tetraphosphate phosphorylase
   ADP + GTP + H+ ⇌ H2O + Phosphate + AppppA  (cytosol)

58. Hydrogen selenide:NADP+ oxidoreductase, EC 1.8.1.2
   3 H2O + 3 NADPH + Selenide ⇌ 3 NADP + 10 H+ + Selenite  (cytosol)

59. Hydrogen-sulfide:ferredoxin oxidoreductase, EC 1.8.7.1
   3 H2O + Selenide + 6 Oxidizedferredoxin ⇌ 7 H+ + Selenite + 6 Reducedferredoxin  (cytosol)

60. Glycerol-3-Phosphate: Acyl-Coa Acyltransferase (16:0), EC 2.3.1.15
   H+ + Glycerol-3-phosphate + Palmitoyl-CoA ⇌ 1-hexadecanoyl-sn-glycerol 3-phosphate + CoA  (cytosol)

61. protoporphyrinogen oxidase anaerobic
   ProtoporphyrinogenIX ⇌ 6 H+ + Protoporphyrin  (cytosol)

62. Protoporphyrinogen oxidase, EC 1.3.3.4
   3 O2 + 6 H+ + ProtoporphyrinogenIX ⇌ 6 H2O + Protoporphyrin  (cytosol)

63. Phosphatidylglycerol synthase (n-C16:0), EC 2.7.8.5
   CDP-1,2-dihexadecanoylglycerol + Glycerol-3-phosphate ⇌ Phosphatidylglycerophosphate dihexadecanoyl + CMP  (cytosol)

64. CDP-Diacylglycerol pyrophostatase (n-C14:0), EC 3.6.1.26
   CDP-1,2-ditetradecanoylglycerol + H2O ⇌ CMP + H+ + 1,2-ditetradecanoyl-sn-glycerol 3-phosphate  (cytosol)

65. myristoyl-1-acylglycerol-3-phosphate O-acyltransferase, EC 2.3.1.51
   1-tetradecanoyl-sn-glycerol 3-phosphate + H+ + Myristoyl-CoA ⇌ 1,2-ditetradecanoyl-sn-glycerol 3-phosphate + CoA  (cytosol)

66. diacylglycerol kinase (n-C14:0), EC 2.7.1.107
   1,2-Diacyl-sn-glycerol ditetradecanoyl + ATP ⇌ ADP + 1,2-ditetradecanoyl-sn-glycerol 3-phosphate  (cytosol)

67. acyl carrier protein synthase, mitochondrial
   H2O + CoA → Adenosine 3-5-bisphosphate + 2 H+ + Phosphopantetheine  (cytosol)

68. 3'(2'),5'-BISPHOSPHATE-NUCLEOTIDASE-RXN, EC 3.1.3.7
   H2O + Adenosine 3-5-bisphosphate → AMP + Phosphate  (cytosol)
   Genes: gva:HMPREF0424_0442 or kst:KSMBR1_2007 or dal:Dalk_2742

69. Sodium Pump, EC 3.6.3.9, 7.2.2.l
   H2O [extracellular] + 2 K+ [extracellular] + ATP [cytosol] + 3 Na+ [extracellular] ⇌ 2 K+ [cytosol] + ADP [cytosol] + Phosphate [cytosol] + H+ [cytosol] + 3 Na+ [cytosol]

70. myristoyl-glycerol-3-phosphate O-acyltransferase, EC 2.3.1.15
   Glycerol-3-phosphate + Myristoyl-CoA ⇌ CoA + 1-tetradecanoyl-sn-glycerol 3-phosphate  (cytosol)

71. Pyridoxal 5'-Phosphate Synthase (Glutamine Hydrolyzing), EC 4.3.3.6
   NH3 + ribose-5-phosphate + Glyceraldehyde3-phosphate → Pyridoxal phosphate + 4 H2O + Phosphate + H+  (cytosol)

72. aminopeptidase (pro-gly), EC 3.4.11.2
   L-Prolinylglycine + H2O → Glycine + 2 H+ + L-Proline  (cytosol)

73. Ornithine Ketoacid Aminotransferase, EC 2.6.1.13
   Glyoxalate + Ornithine ⇌ Glycine + L-Glutamate5-semialdehyde  (cytosol)

74. Teichoic acid biosynthesis
   N-Acetyl-beta-D-mannosaminyl-1,4-N-acetyl-D- glucosaminyldiphosphoundecaprenol + CDPglycerol → CMP + Teichoic acid  (cytosol)

75. rxn41598_c, EC 1.18.6.2
   40 H2O + 40 ATP + N2 + 12 Reduced-ferredoxins ⇌ 40 ADP + 40 Phosphate + 2 NH3 + 26 H+ + 3 H2 + 12 Oxidized-ferredoxins  (cytosol)

76. RNA transcription
   0.5 CTP + 0.5 UTP + 2 ATP + 0.5 GTP + H2O → RNA transcription + 2 ADP + 2 Phosphate + PPi  (cytosol)

77. Utp-Monosaccharide-1-Phosphate Uridylyltransferase, EC 2.7.7.64
   UTP + N-Acetyl-D-glucosamine1-phosphate ⇌ PPi + UDP-N-acetyl-D-mannosamine  (cytosol)

78. palmitoyl-UDP-glucosyltransferase (monoglucosyl)
   UDP-glucose + 1,2-Diacyl-sn-glycerol dihexadecanoyl ⇌ UDP + Monoglucosyl-1,2 dipalmitoylglycerol  (cytosol)

79. palmitoyl-UDP-glucosyltransferase (diglucosyl)
   UDP-glucose + Monoglucosyl-1,2 dipalmitoylglycerol ⇌ UDP + Diglucosyl-1,2 dipalmitoylglycerol  (cytosol)

80. Phosphatidylglycerol synthase (n-C14:0), EC 2.7.8.5
   Glycerol-3-phosphate + CDP-1,2-ditetradecanoylglycerol ⇌ CMP + Phosphatidylglycerophosphate ditetradecanoyl  (cytosol)

81. UDP-N-acetylmuramate:L-alanyl-gamma-D-glutamyl-meso-diaminopimelate-D-alanine ligase
   ATP + UDP-MurNAc + L-alanine-D-glutamate-meso-2,6-diaminoheptanedioate-D-alanine ⇌ UDP-N-acetylmuramoyl-L-alanyl-D-gamma-glutamyl-meso-2,6-diaminopimelate-D-alanine + ADP + Phosphate + H+  (cytosol)

82. CTP:D-fructose-6-phosphate 1-phosphotransferase, EC 2.7.1.11
   CTP + 6-O-phosphonato-beta-D-fructofuranose ⇌ 1,6-di-O-phosphonato-beta-D-fructofuranose + H+ + CDP  (cytosol)

83. myristoyl-UDP-glucosyltransferase (monoglucosyl)
   UDP-glucose + 1,2-Diacyl-sn-glycerol ditetradecanoyl ⇌ UDP + Monoglucosyl-1,2 dimyristoylglycerol  (cytosol)

84. myristoyl-UDP-glucosyltransferase (diglucosyl)
   UDP-glucose + Monoglucosyl-1,2 dimyristoylglycerol ⇌ UDP + Diglucosyl-1,2 dimyristoylglycerol  (cytosol)

85. rxn41610_c
   Phosphate + Celloheptaose ⇌ Glucose-1-phosphate + Maltohexaose  (cytosol)

86. Maltodextrin phosphorylase (maltopentaose)
   Maltopentaose + Phosphate ⇌ Maltotetraose + Glucose-1-phosphate  (cytosol)

87. Maltodextrin phosphorylase (maltohexaose)
   Maltohexaose + Phosphate ⇌ Glucose-1-phosphate + Maltopentaose  (cytosol)

88. DNA replication
   dATP + 0.5 dCTP + TTP + 0.5 dGTP + 4 ATP + H2O → DNA replication + 4 ADP + 4 Phosphate + PPi  (cytosol)